One subsystem of bin25.fa_assembly.RAST.mdl (vicru93/Community-scale-metabolic-modelling-in-AD), a genome-scale metabolic model of an organism or community that the file does not name: 18 reactions and 34 genes.
The model file names no subsystems; reactions are grouped by the subsystem or pathway that their identifiers have in BiGG, VMH, KEGG or MetaCyc, so a group may be only a fragment of its pathway.

- Acetyl-CoA + L-Serine => CoA + O-Acetyl-L-serine in the cytosol. acetyl-CoA:L-serine O-acetyltransferase (EC 2.3.1.30), encoded by bin25.fa_assembly.RAST.CDS.2463_mRNA and bin25.fa_assembly.RAST.CDS.2463.
- H2S + O-Acetyl-L-serine => Acetate + L-Cysteine in the cytosol. O3-acetyl-L-serine:hydrogen-sulfide 2-amino-2-carboxyethyltransferase (EC 2.5.1.47, 2.5.1.65), encoded by bin25.fa_assembly.RAST.CDS.1939_mRNA and bin25.fa_assembly.RAST.CDS.174_mRNA and bin25.fa_assembly.RAST.CDS.784_mRNA and bin25.fa_assembly.RAST.CDS.174 and bin25.fa_assembly.RAST.CDS.784 and bin25.fa_assembly.RAST.CDS.1939.
- 2-Oxoglutarate + L-Cysteine <=> L-Glutamate + Mercaptopyruvate in the cytosol. L-Cysteine:2-oxoglutarate aminotransferase (EC 2.6.1.1, 2.6.1.3), encoded by bin25.fa_assembly.RAST.CDS.847 and bin25.fa_assembly.RAST.CDS.2491_mRNA and bin25.fa_assembly.RAST.CDS.2491.
- 2-Oxoglutarate + L-Cysteate <=> L-Glutamate + 3-Sulfopyruvate in the cytosol. L-Cysteate:2-oxoglutarate aminotransferase (EC 2.6.1.1), encoded by bin25.fa_assembly.RAST.CDS.847 and bin25.fa_assembly.RAST.CDS.2491_mRNA and bin25.fa_assembly.RAST.CDS.2491.
- L-Cysteine + O-Succinyl-L-homoserine => Succinate + H+ + (2R)-2-azaniumyl-4-{[(2R)-2-azaniumyl-2-carboxylatoethyl]sulfanyl}butanoate in the cytosol. O-Succinyl-L-homoserine succinate-lyase (adding cysteine) (EC 2.5.1.48, 4.2.99.9), encoded by bin25.fa_assembly.RAST.CDS.1578 and bin25.fa_assembly.RAST.CDS.171.
- H2S + O-Acetyl-L-homoserine => Acetate + Homocysteine in the cytosol. O-acetyl-L-homoserine:hydrogen sulfide S-(3-amino-3-carboxypropyl)transferase (EC 2.5.1.49, 4.2.99.10), encoded by bin25.fa_assembly.RAST.CDS.1578 and bin25.fa_assembly.RAST.CDS.171.
- Homocysteine + 5-Methyltetrahydrofolate <=> L-Methionine + Tetrahydrofolate in the cytosol. 5-Methyltetrahydrofolate:L-homocysteine S-methyltransferase (EC 2.1.1.13), encoded by bin25.fa_assembly.RAST.CDS.1326_mRNA and bin25.fa_assembly.RAST.CDS.1326.
- H2O + ATP + L-Methionine => Phosphate + PPi + S-Adenosyl-L-methionine + H+ in the cytosol. ATP:L-methionine S-adenosyltransferase (EC 2.5.1.6), encoded by bin25.fa_assembly.RAST.CDS.1617_mRNA and bin25.fa_assembly.RAST.CDS.185_mRNA and bin25.fa_assembly.RAST.CDS.185 and bin25.fa_assembly.RAST.CDS.1617.
- S-Adenosyl-L-methionine + H+ => CO2 + S-Adenosylmethioninamine in the cytosol. S-adenosyl-L-methionine carboxy-lyase [(5-deoxy-5-adenosyl)(3-aminopropyl)methylsulfonium-forming] (EC 4.1.1.50), encoded by bin25.fa_assembly.RAST.CDS.679 or bin25.fa_assembly.RAST.CDS.1907.
- Putrescine + S-Adenosylmethioninamine => H+ + 5-Methylthioadenosine + Spermidine in the cytosol. S-Adenosylmethioninamine:putrescine 3-aminopropyltransferase (EC 2.5.1.16), encoded by bin25.fa_assembly.RAST.CDS.2485 and bin25.fa_assembly.RAST.CDS.1917_mRNA and bin25.fa_assembly.RAST.CDS.1917 and bin25.fa_assembly.RAST.CDS.2485_mRNA.
- Phosphate + 5-Methylthioadenosine <=> Adenine + methylthioribose-1-phosphate in the cytosol. S-methyl-5'-thioadenosine:phosphate S-methyl-5-thio-alpha-D-ribosyl-transferase (EC 2.4.2.28), encoded by bin25.fa_assembly.RAST.CDS.2326_mRNA and bin25.fa_assembly.RAST.CDS.2326.
- methylthioribose-1-phosphate <=> methylthioribulose-1-phosphate in the cytosol. 5-Methylthio-5-deoxy-D-ribose-1-phosphate ketol-isomerase (EC 5.3.1.23), encoded by bin25.fa_assembly.RAST.CDS.2327_mRNA and bin25.fa_assembly.RAST.CDS.2327.
- H+ + 5-Methylthioadenosine + 1-Aminocyclopropane-1-carboxylate => S-Adenosyl-L-methionine in the cytosol. S-adenosyl-L-methionine methylthioadenosine-lyase (1-aminocyclopropane-1-carboxylate-forming) (EC 4.4.1.14), no gene assigned.
- H2O + L-Methionine + trdox <=> L-Methionine S-oxide + trdrd in the cytosol. L-methionine:oxidized-thioredoxin S-oxidoreductase (EC 1.8.4.14, 1.8.4.13), encoded by bin25.fa_assembly.RAST.CDS.2274.
- H2S2O3 + O-Acetyl-L-homoserine + trdrd => Acetate + H+ + Sulfite + Homocysteine + trdox in the cytosol. O-acetyl-L-homoserine acetate-lyase (L-homocysteine forming), encoded by bin25.fa_assembly.RAST.CDS.1578 and bin25.fa_assembly.RAST.CDS.171.
- H2O + S-Adenosyl-homocysteine => Homocysteine + Adenosine in the cytosol. S-Adenosyl-L-homocysteine hydrolase (EC 3.3.1.1), encoded by bin25.fa_assembly.RAST.CDS.328_mRNA and bin25.fa_assembly.RAST.CDS.328.
- Succinyl-CoA + L-Homoserine => CoA + O-Succinyl-L-homoserine in the cytosol. Succinyl-CoA:L-homoserine O-succinyltransferase (EC 2.3.1.46), encoded by bin25.fa_assembly.RAST.CDS.742_mRNA and bin25.fa_assembly.RAST.CDS.742.
- H2S + O-Succinyl-L-homoserine => Succinate + Homocysteine in the cytosol. O4-succinyl-L-homoserine:hydrogen sulfide S-(3-amino-3-carboxypropyl)transferase (EC 2.5.1.-, 2.5.1.48), encoded by bin25.fa_assembly.RAST.CDS.1578 and bin25.fa_assembly.RAST.CDS.171.

Genes: bin25.fa_assembly.RAST.CDS.2463_mRNA, bin25.fa_assembly.RAST.CDS.2463, bin25.fa_assembly.RAST.CDS.1939_mRNA, bin25.fa_assembly.RAST.CDS.174_mRNA, bin25.fa_assembly.RAST.CDS.784_mRNA, bin25.fa_assembly.RAST.CDS.174, bin25.fa_assembly.RAST.CDS.784, bin25.fa_assembly.RAST.CDS.1939, bin25.fa_assembly.RAST.CDS.2327_mRNA, bin25.fa_assembly.RAST.CDS.2327, bin25.fa_assembly.RAST.CDS.2326_mRNA, bin25.fa_assembly.RAST.CDS.2326, bin25.fa_assembly.RAST.CDS.1578, bin25.fa_assembly.RAST.CDS.171, bin25.fa_assembly.RAST.CDS.1617_mRNA, bin25.fa_assembly.RAST.CDS.185_mRNA, bin25.fa_assembly.RAST.CDS.185, bin25.fa_assembly.RAST.CDS.1617, bin25.fa_assembly.RAST.CDS.847, bin25.fa_assembly.RAST.CDS.2491_mRNA, bin25.fa_assembly.RAST.CDS.2491, bin25.fa_assembly.RAST.CDS.2274, bin25.fa_assembly.RAST.CDS.1326_mRNA, bin25.fa_assembly.RAST.CDS.1326, bin25.fa_assembly.RAST.CDS.2485, bin25.fa_assembly.RAST.CDS.1917_mRNA, bin25.fa_assembly.RAST.CDS.1917, bin25.fa_assembly.RAST.CDS.2485_mRNA, bin25.fa_assembly.RAST.CDS.328_mRNA, bin25.fa_assembly.RAST.CDS.328, bin25.fa_assembly.RAST.CDS.742_mRNA, bin25.fa_assembly.RAST.CDS.742, bin25.fa_assembly.RAST.CDS.679, bin25.fa_assembly.RAST.CDS.1907

Subsystem: Cysteine and methionine metabolism